Fatty acid metabolism - Polaromonas vacuolata
KEGG pathway pvac01212
Organism: Polaromonas vacuolata (Prokaryotes > Bacteria > Betaproteobacteria > Polaromonas)
The steps and any description are KEGG's general ones. This genome's genes are matched to them by orthology.
Class: Pathway map

Fatty acid biosynthesis, elongation (module M00083, complete in this genome)
Step 1: Acetyl-[acyl-carrier protein] + Malonyl-[acyl-carrier protein] => Acetoacetyl-[acp]. Acetyl-[acyl-carrier protein] + Malonyl-[acyl-carrier protein] <=> Acetoacetyl-[acp] + CO2 + Acyl-carrier protein (R04355, EC 2.3.1.179). Catalysed by 3-oxoacyl-[acyl-carrier-protein] synthase II: fabF_1 (HC248_00786).
Step 2: Acetoacetyl-[acp] => (3R)-3-Hydroxybutanoyl-[acyl-carrier protein]. (3R)-3-Hydroxybutanoyl-[acyl-carrier protein] + NADP+ <=> Acetoacetyl-[acp] + NADPH + H+ (R04533, EC 1.1.1.100). Catalysed by 3-oxoacyl-[acyl-carrier protein] reductase: fabG_1 (HC248_00631), fabG_2 (HC248_00784), tsaC1 (HC248_02098), fabG_3 (HC248_02293), fabG_4 (HC248_02300), fabG_5 (HC248_02613).
Step 3: (3R)-3-Hydroxybutanoyl-[acyl-carrier protein] => But-2-enoyl-[acyl-carrier protein]. (3R)-3-Hydroxybutanoyl-[acyl-carrier protein] <=> But-2-enoyl-[acyl-carrier protein] + H2O (R04428, EC 4.2.1.59). Catalysed by 3-hydroxyacyl-[acyl-carrier-protein] dehydratase: fabZ (HC248_02203).
Step 4: But-2-enoyl-[acyl-carrier protein] => Butyryl-[acp]. Butyryl-[acp] + NAD+ <=> But-2-enoyl-[acyl-carrier protein] + NADH + H+ (R04429, EC 1.3.1.9). Catalysed by enoyl-[acyl-carrier protein] reductase I: fabI (HC248_01716). Alternatively: Butyryl-[acp] + NADP+ <=> But-2-enoyl-[acyl-carrier protein] + NADPH + H+ (R04430, EC 1.3.1.10). Catalysed by enoyl-[acyl-carrier protein] reductase I: fabI.
Step 5: Butyryl-[acp] + Malonyl-[acyl-carrier protein] => 3-Oxohexanoyl-[acp]. Butyryl-[acp] + Malonyl-[acyl-carrier protein] <=> 3-Oxohexanoyl-[acp] + CO2 + Acyl-carrier protein (R04952, EC 2.3.1.179). Catalysed by 3-oxoacyl-[acyl-carrier-protein] synthase II: fabF_1.
Step 6: 3-Oxohexanoyl-[acp] => (3R)-3-Hydroxyhexanoyl-[acyl-carrier protein]. (3R)-3-Hydroxyhexanoyl-[acyl-carrier protein] + NADP+ <=> 3-Oxohexanoyl-[acp] + NADPH + H+ (R04953, EC 1.1.1.100). Catalysed by 3-oxoacyl-[acyl-carrier protein] reductase: fabG_1, fabG_2, tsaC1, fabG_3, fabG_4, fabG_5.
Step 7: (3R)-3-Hydroxyhexanoyl-[acyl-carrier protein] => trans-Hex-2-enoyl-[acp]. (3R)-3-Hydroxyhexanoyl-[acyl-carrier protein] <=> trans-Hex-2-enoyl-[acp] + H2O (R04954, EC 4.2.1.59). Catalysed by 3-hydroxyacyl-[acyl-carrier-protein] dehydratase: fabZ.
Step 8: trans-Hex-2-enoyl-[acp] => Hexanoyl-[acp]. Hexanoyl-[acp] + NAD+ <=> trans-Hex-2-enoyl-[acp] + NADH + H+ (R04955, EC 1.3.1.9). Catalysed by enoyl-[acyl-carrier protein] reductase I: fabI. Alternatively: Hexanoyl-[acp] + NADP+ <=> trans-Hex-2-enoyl-[acp] + NADPH + H+ (R04956, EC 1.3.1.10). Catalysed by enoyl-[acyl-carrier protein] reductase I: fabI.
Step 9: Hexanoyl-[acp] + Malonyl-[acyl-carrier protein] => 3-Oxooctanoyl-[acp]. Hexanoyl-[acp] + Malonyl-[acyl-carrier protein] <=> 3-Oxooctanoyl-[acp] + CO2 + Acyl-carrier protein (R04957, EC 2.3.1.179). Catalysed by 3-oxoacyl-[acyl-carrier-protein] synthase II: fabF_1.
Step 10: 3-Oxooctanoyl-[acp] => (3R)-3-Hydroxyoctanoyl-[acyl-carrier protein]. (3R)-3-Hydroxyoctanoyl-[acyl-carrier protein] + NADP+ <=> 3-Oxooctanoyl-[acp] + NADPH + H+ (R04536, EC 1.1.1.100). Catalysed by 3-oxoacyl-[acyl-carrier protein] reductase: fabG_1, fabG_2, tsaC1, fabG_3, fabG_4, fabG_5.
Step 11: (3R)-3-Hydroxyoctanoyl-[acyl-carrier protein] => trans-Oct-2-enoyl-[acp]. (3R)-3-Hydroxyoctanoyl-[acyl-carrier protein] <=> trans-Oct-2-enoyl-[acp] + H2O (R04537, EC 4.2.1.59). Catalysed by 3-hydroxyacyl-[acyl-carrier-protein] dehydratase: fabZ.
Step 12: trans-Oct-2-enoyl-[acp] => Octanoyl-[acp]. Octanoyl-[acp] + NAD+ <=> trans-Oct-2-enoyl-[acp] + NADH + H+ (R04958, EC 1.3.1.9). Catalysed by enoyl-[acyl-carrier protein] reductase I: fabI. Alternatively: Octanoyl-[acp] + NADP+ <=> trans-Oct-2-enoyl-[acp] + NADPH + H+ (R04959, EC 1.3.1.10). Catalysed by enoyl-[acyl-carrier protein] reductase I: fabI.
Step 13: Octanoyl-[acp] + Malonyl-[acyl-carrier protein] => 3-Oxodecanoyl-[acp]. Octanoyl-[acp] + Malonyl-[acyl-carrier protein] <=> 3-Oxodecanoyl-[acp] + CO2 + Acyl-carrier protein (R04960, EC 2.3.1.179). Catalysed by 3-oxoacyl-[acyl-carrier-protein] synthase II: fabF_1.
Step 14: 3-Oxodecanoyl-[acp] => (3R)-3-Hydroxydecanoyl-[acyl-carrier protein]. (3R)-3-Hydroxydecanoyl-[acyl-carrier protein] + NADP+ <=> 3-Oxodecanoyl-[acp] + NADPH (R04534, EC 1.1.1.100). Catalysed by 3-oxoacyl-[acyl-carrier protein] reductase: fabG_1, fabG_2, tsaC1, fabG_3, fabG_4, fabG_5.
Step 15: (3R)-3-Hydroxydecanoyl-[acyl-carrier protein] => trans-Dec-2-enoyl-[acp]. (3R)-3-Hydroxydecanoyl-[acyl-carrier protein] <=> trans-Dec-2-enoyl-[acp] + H2O (R04535, EC 4.2.1.59). Catalysed by 3-hydroxyacyl-[acyl-carrier-protein] dehydratase: fabZ.
Step 16: trans-Dec-2-enoyl-[acp] => Decanoyl-[acp]. Decanoyl-[acp] + NAD+ <=> trans-Dec-2-enoyl-[acp] + NADH + H+ (R04961, EC 1.3.1.9). Catalysed by enoyl-[acyl-carrier protein] reductase I: fabI. Alternatively: Decanoyl-[acp] + NADP+ <=> trans-Dec-2-enoyl-[acp] + NADPH + H+ (R04962, EC 1.3.1.10). Catalysed by enoyl-[acyl-carrier protein] reductase I: fabI.
Step 17: Decanoyl-[acp] + Malonyl-[acyl-carrier protein] => 3-Oxododecanoyl-[acp]. Decanoyl-[acp] + Malonyl-[acyl-carrier protein] <=> 3-Oxododecanoyl-[acp] + CO2 + Acyl-carrier protein (R04963, EC 2.3.1.179). Catalysed by 3-oxoacyl-[acyl-carrier-protein] synthase II: fabF_1.
Step 18: 3-Oxododecanoyl-[acp] => (3R)-3-Hydroxydodecanoyl-[acyl-carrier protein]. (3R)-3-Hydroxydodecanoyl-[acyl-carrier protein] + NADP+ <=> 3-Oxododecanoyl-[acp] + NADPH + H+ (R04964, EC 1.1.1.100). Catalysed by 3-oxoacyl-[acyl-carrier protein] reductase: fabG_1, fabG_2, tsaC1, fabG_3, fabG_4, fabG_5.
Step 19: (3R)-3-Hydroxydodecanoyl-[acyl-carrier protein] => trans-Dodec-2-enoyl-[acp]. (3R)-3-Hydroxydodecanoyl-[acyl-carrier protein] <=> trans-Dodec-2-enoyl-[acp] + H2O (R04965, EC 4.2.1.59). Catalysed by 3-hydroxyacyl-[acyl-carrier-protein] dehydratase: fabZ.
Step 20: trans-Dodec-2-enoyl-[acp] => Dodecanoyl-[acyl-carrier protein]. Dodecanoyl-[acyl-carrier protein] + NAD+ <=> trans-Dodec-2-enoyl-[acp] + NADH + H+ (R04724, EC 1.3.1.9). Catalysed by enoyl-[acyl-carrier protein] reductase I: fabI. Alternatively: Dodecanoyl-[acyl-carrier protein] + NADP+ <=> trans-Dodec-2-enoyl-[acp] + NADPH + H+ (R04725, EC 1.3.1.10). Catalysed by enoyl-[acyl-carrier protein] reductase I: fabI.
Step 21: Dodecanoyl-[acyl-carrier protein] + Malonyl-[acyl-carrier protein] => 3-Oxotetradecanoyl-[acp]. Dodecanoyl-[acyl-carrier protein] + Malonyl-[acyl-carrier protein] <=> 3-Oxotetradecanoyl-[acp] + CO2 + Acyl-carrier protein (R04726, EC 2.3.1.179). Catalysed by 3-oxoacyl-[acyl-carrier-protein] synthase II: fabF_1.
Step 22: 3-Oxotetradecanoyl-[acp] => (3R)-3-Hydroxytetradecanoyl-[acyl-carrier protein]. (3R)-3-Hydroxytetradecanoyl-[acyl-carrier protein] + NADP+ <=> 3-Oxotetradecanoyl-[acp] + NADPH + H+ (R04566, EC 1.1.1.100). Catalysed by 3-oxoacyl-[acyl-carrier protein] reductase: fabG_1, fabG_2, tsaC1, fabG_3, fabG_4, fabG_5.
Step 23: (3R)-3-Hydroxytetradecanoyl-[acyl-carrier protein] => trans-Tetradec-2-enoyl-[acp]. (3R)-3-Hydroxytetradecanoyl-[acyl-carrier protein] <=> trans-Tetradec-2-enoyl-[acp] + H2O (R04568, EC 4.2.1.59). Catalysed by 3-hydroxyacyl-[acyl-carrier-protein] dehydratase: fabZ.
Step 24: trans-Tetradec-2-enoyl-[acp] => Tetradecanoyl-[acp]. Tetradecanoyl-[acp] + NAD+ <=> trans-Tetradec-2-enoyl-[acp] + NADH + H+ (R04966, EC 1.3.1.9). Catalysed by enoyl-[acyl-carrier protein] reductase I: fabI. Alternatively: Tetradecanoyl-[acp] + NADP+ <=> trans-Tetradec-2-enoyl-[acp] + NADPH + H+ (R04967, EC 1.3.1.10). Catalysed by enoyl-[acyl-carrier protein] reductase I: fabI.
Step 25: Tetradecanoyl-[acp] + Malonyl-[acyl-carrier protein] => 3-Oxohexadecanoyl-[acp]. Tetradecanoyl-[acp] + Malonyl-[acyl-carrier protein] <=> 3-Oxohexadecanoyl-[acp] + CO2 + Acyl-carrier protein (R04968, EC 2.3.1.179). Catalysed by 3-oxoacyl-[acyl-carrier-protein] synthase II: fabF_1.
Step 26: 3-Oxohexadecanoyl-[acp] => (3R)-3-Hydroxypalmitoyl-[acyl-carrier protein]. (3R)-3-Hydroxypalmitoyl-[acyl-carrier protein] + NADP+ <=> 3-Oxohexadecanoyl-[acp] + NADPH + H+ (R04543, EC 1.1.1.100). Catalysed by 3-oxoacyl-[acyl-carrier protein] reductase: fabG_1, fabG_2, tsaC1, fabG_3, fabG_4, fabG_5.
Step 27: (3R)-3-Hydroxypalmitoyl-[acyl-carrier protein] => trans-Hexadec-2-enoyl-[acp]. (3R)-3-Hydroxypalmitoyl-[acyl-carrier protein] <=> trans-Hexadec-2-enoyl-[acp] + H2O (R04544, EC 4.2.1.59). Catalysed by 3-hydroxyacyl-[acyl-carrier-protein] dehydratase: fabZ.
Step 28: trans-Hexadec-2-enoyl-[acp] => Hexadecanoyl-[acp]. Hexadecanoyl-[acp] + NAD+ <=> trans-Hexadec-2-enoyl-[acp] + NADH + H+ (R04969, EC 1.3.1.9). Catalysed by enoyl-[acyl-carrier protein] reductase I: fabI. Alternatively: Hexadecanoyl-[acp] + NADP+ <=> trans-Hexadec-2-enoyl-[acp] + NADPH + H+ (R04970, EC 1.3.1.10). Catalysed by enoyl-[acyl-carrier protein] reductase I: fabI.

beta-Oxidation (module M00087, complete in this genome)
Step 1: Palmitoyl-CoA => trans-Hexadec-2-enoyl-CoA. Palmitoyl-CoA + FAD <=> trans-Hexadec-2-enoyl-CoA + FADH2 (R01279, EC 1.3.8.7). Catalysed by acyl-CoA dehydrogenase: HC248_01527, acrC_1 (HC248_01639), acrC_2 (HC248_02411), mmgC_1 (HC248_03109).
Step 2: trans-Hexadec-2-enoyl-CoA <=> (S)-3-Hydroxyhexadecanoyl-CoA. (S)-3-Hydroxyhexadecanoyl-CoA <=> trans-Hexadec-2-enoyl-CoA + H2O (R04738, EC 4.2.1.17). Catalysed by enoyl-CoA hydratase: echA8_2 (HC248_02774).
Step 3: (S)-3-Hydroxyhexadecanoyl-CoA <=> 3-Oxopalmitoyl-CoA. (S)-3-Hydroxyhexadecanoyl-CoA + NAD+ <=> 3-Oxopalmitoyl-CoA + NADH + H+ (R04737, EC 1.1.1.35). Catalysed by 3-hydroxyacyl-CoA dehydrogenase: fadB (HC248_01774), fadN (HC248_02873).
Step 4: 3-Oxopalmitoyl-CoA <=> Tetradecanoyl-CoA + Acetyl-CoA. Tetradecanoyl-CoA + Acetyl-CoA <=> CoA + 3-Oxopalmitoyl-CoA (R03991, EC 2.3.1.16). Catalysed by acetyl-CoA acyltransferase: fadA_1 (HC248_01773), fadA_2 (HC248_02871).
Step 5: Tetradecanoyl-CoA => trans-Tetradec-2-enoyl-CoA. Tetradecanoyl-CoA + FAD <=> trans-Tetradec-2-enoyl-CoA + FADH2 (R03990, EC 1.3.8.7). Catalysed by acyl-CoA dehydrogenase: HC248_01527, acrC_1, acrC_2, mmgC_1.
Step 6: trans-Tetradec-2-enoyl-CoA <=> (S)-3-Hydroxytetradecanoyl-CoA. (S)-3-Hydroxytetradecanoyl-CoA <=> trans-Tetradec-2-enoyl-CoA + H2O (R04740, EC 4.2.1.17). Catalysed by enoyl-CoA hydratase: echA8_2.
Step 7: (S)-3-Hydroxytetradecanoyl-CoA <=> 3-Oxotetradecanoyl-CoA. (S)-3-Hydroxytetradecanoyl-CoA + NAD+ <=> 3-Oxotetradecanoyl-CoA + NADH (R04739, EC 1.1.1.35). Catalysed by 3-hydroxyacyl-CoA dehydrogenase: fadB, fadN.
Step 8: 3-Oxotetradecanoyl-CoA <=> Lauroyl-CoA + Acetyl-CoA. Lauroyl-CoA + Acetyl-CoA <=> CoA + 3-Oxotetradecanoyl-CoA (R03858, EC 2.3.1.16). Catalysed by acetyl-CoA acyltransferase: fadA_1, fadA_2.
Step 9: Lauroyl-CoA => 2-trans-Dodecenoyl-CoA. Lauroyl-CoA + FAD <=> 2-trans-Dodecenoyl-CoA + FADH2 (R03857, EC 1.3.8.7). Catalysed by acyl-CoA dehydrogenase: HC248_01527, acrC_1, acrC_2, mmgC_1.
Step 10: 2-trans-Dodecenoyl-CoA <=> (S)-3-Hydroxydodecanoyl-CoA. (S)-3-Hydroxydodecanoyl-CoA <=> 2-trans-Dodecenoyl-CoA + H2O (R04170, EC 4.2.1.17). Catalysed by enoyl-CoA hydratase: echA8_2.
Step 11: (S)-3-Hydroxydodecanoyl-CoA <=> 3-Oxododecanoyl-CoA. (S)-3-Hydroxydodecanoyl-CoA + NAD+ <=> 3-Oxododecanoyl-CoA + NADH + H+ (R04741, EC 1.1.1.35). Catalysed by 3-hydroxyacyl-CoA dehydrogenase: fadB, fadN.
Step 12: 3-Oxododecanoyl-CoA <=> Decanoyl-CoA + Acetyl-CoA. Decanoyl-CoA + Acetyl-CoA <=> CoA + 3-Oxododecanoyl-CoA (R04742, EC 2.3.1.16). Catalysed by acetyl-CoA acyltransferase: fadA_1, fadA_2.
Step 13: Decanoyl-CoA => trans-Dec-2-enoyl-CoA. Decanoyl-CoA + FAD <=> trans-Dec-2-enoyl-CoA + FADH2 (R04754, EC 1.3.8.7). Catalysed by acyl-CoA dehydrogenase: HC248_01527, acrC_1, acrC_2, mmgC_1.
Step 14: trans-Dec-2-enoyl-CoA <=> (S)-Hydroxydecanoyl-CoA. (S)-Hydroxydecanoyl-CoA <=> trans-Dec-2-enoyl-CoA + H2O (R04744, EC 4.2.1.17). Catalysed by enoyl-CoA hydratase: echA8_2.
Step 15: (S)-Hydroxydecanoyl-CoA <=> 3-Oxodecanoyl-CoA. (S)-Hydroxydecanoyl-CoA + NAD+ <=> 3-Oxodecanoyl-CoA + NADH + H+ (R04743, EC 1.1.1.35). Catalysed by 3-hydroxyacyl-CoA dehydrogenase: fadB, fadN.
Step 16: 3-Oxodecanoyl-CoA <=> Octanoyl-CoA + Acetyl-CoA. Octanoyl-CoA + Acetyl-CoA <=> CoA + 3-Oxodecanoyl-CoA (R03778, EC 2.3.1.16). Catalysed by acetyl-CoA acyltransferase: fadA_1, fadA_2.
Step 17: Octanoyl-CoA => trans-Oct-2-enoyl-CoA. Octanoyl-CoA + FAD <=> trans-Oct-2-enoyl-CoA + FADH2 (R03777, EC 1.3.8.7). Catalysed by acyl-CoA dehydrogenase: HC248_01527, acrC_1, acrC_2, mmgC_1.
Step 18: trans-Oct-2-enoyl-CoA <=> (S)-3-Hydroxyoctanoyl-CoA. (S)-3-Hydroxyoctanoyl-CoA <=> trans-Oct-2-enoyl-CoA + H2O (R04746, EC 4.2.1.17). Catalysed by enoyl-CoA hydratase: echA8_2.
Step 19: (S)-3-Hydroxyoctanoyl-CoA <=> 3-Oxooctanoyl-CoA. (S)-3-Hydroxyoctanoyl-CoA + NAD+ <=> 3-Oxooctanoyl-CoA + NADH + H+ (R04745, EC 1.1.1.35). Catalysed by 3-hydroxyacyl-CoA dehydrogenase: fadB, fadN.
Step 20: 3-Oxooctanoyl-CoA <=> Hexanoyl-CoA + Acetyl-CoA. Hexanoyl-CoA + Acetyl-CoA <=> CoA + 3-Oxooctanoyl-CoA (R04747, EC 2.3.1.16). Catalysed by acetyl-CoA acyltransferase: fadA_1, fadA_2.
Step 21: Hexanoyl-CoA => trans-Hex-2-enoyl-CoA. Hexanoyl-CoA + FAD <=> trans-Hex-2-enoyl-CoA + FADH2 (R04751, EC 1.3.8.7). Catalysed by acyl-CoA dehydrogenase: HC248_01527, acrC_1, acrC_2, mmgC_1.
Step 22: trans-Hex-2-enoyl-CoA <=> (S)-Hydroxyhexanoyl-CoA. (S)-Hydroxyhexanoyl-CoA <=> trans-Hex-2-enoyl-CoA + H2O (R04749, EC 4.2.1.17). Catalysed by enoyl-CoA hydratase: echA8_2.
Step 23: (S)-Hydroxyhexanoyl-CoA <=> 3-Oxohexanoyl-CoA. (S)-Hydroxyhexanoyl-CoA + NAD+ <=> 3-Oxohexanoyl-CoA + NADH + H+ (R04748, EC 1.1.1.35). Catalysed by 3-hydroxyacyl-CoA dehydrogenase: fadB, fadN.
Step 24: 3-Oxohexanoyl-CoA <=> Butanoyl-CoA + Acetyl-CoA. Acetyl-CoA + Butanoyl-CoA <=> CoA + 3-Oxohexanoyl-CoA (R01177, EC 2.3.1.16, 2.3.1.9). Catalysed by acetyl-CoA C-acetyltransferase: phaA (HC248_01596), HC248_02860, thlA (HC248_03114); acetyl-CoA acyltransferase: fadA_1, fadA_2.
Step 25: Butanoyl-CoA <=> Crotonoyl-CoA. Butanoyl-CoA + FAD <=> FADH2 + Crotonoyl-CoA (R01175, EC 1.3.8.7). Catalysed by acyl-CoA dehydrogenase: HC248_01527, acrC_1, acrC_2, mmgC_1.
Step 26: Crotonoyl-CoA <=> (S)-3-Hydroxybutanoyl-CoA. (S)-3-Hydroxybutanoyl-CoA <=> Crotonoyl-CoA + H2O (R03026, EC 4.2.1.17). Catalysed by enoyl-CoA hydratase: echA8_2.
Step 27: (S)-3-Hydroxybutanoyl-CoA <=> Acetoacetyl-CoA. (S)-3-Hydroxybutanoyl-CoA + NAD+ <=> Acetoacetyl-CoA + NADH + H+ (R01975, EC 1.1.1.35). Catalysed by 3-hydroxyacyl-CoA dehydrogenase: fadB, fadN.
Step 28: Acetoacetyl-CoA <=> Acetyl-CoA. 2 Acetyl-CoA <=> CoA + Acetoacetyl-CoA (R00238, EC 2.3.1.16, 2.3.1.9). Catalysed by acetyl-CoA C-acetyltransferase: phaA, HC248_02860, thlA; acetyl-CoA acyltransferase: fadA_1, fadA_2.

Fatty acid biosynthesis, initiation (module M00082, complete in this genome)
Step 1: Acetyl-CoA => Malonyl-CoA. ATP + Acetyl-CoA + HCO3- <=> ADP + Orthophosphate + Malonyl-CoA (R00742, EC 6.4.1.2). Catalysed by acetyl-CoA carboxylase, biotin carboxylase subunit: accC (HC248_02796); acetyl-CoA carboxylase carboxyl transferase subunit alpha: accA (HC248_01138); acetyl-CoA carboxylase carboxyl transferase subunit beta: accD (HC248_00938); acetyl-CoA carboxylase biotin carboxyl carrier protein: accB (HC248_02797).
Step 2: Malonyl-CoA => Malonyl-[acyl-carrier protein]. Malonyl-CoA + Acyl-carrier protein <=> CoA + Malonyl-[acyl-carrier protein] (R01626, EC 2.3.1.39). Catalysed by [acyl-carrier-protein] S-malonyltransferase: fabD (HC248_00783).
Step 3: From the substrate of step 1: Acetyl-CoA => Acetyl-[acyl-carrier protein]. Reaction R01624. No gene is listed for this step.
Step 4: Acetyl-[acyl-carrier protein] + Malonyl-[acyl-carrier protein] => Acetoacetyl-[acp]. Reaction R04355 (fabF_1), as in step 1 of module M00083.
- Alternative to steps 3-4: Acetyl-CoA + Malonyl-[acyl-carrier protein] => Acetoacetyl-[acp]. Acetyl-CoA + Malonyl-[acyl-carrier protein] <=> Acetoacetyl-[acp] + CoA + CO2 (R10707, EC 2.3.1.180). Catalysed by 3-oxoacyl-[acyl-carrier-protein] synthase III: fabH (HC248_00780).

Further reactions
- Hexadecanoic acid => Palmitoyl-CoA. ATP + Hexadecanoic acid + CoA <=> AMP + Palmitoyl-CoA + Diphosphate (R01280, EC 6.2.1.3). Catalysed by long-chain-fatty-acid---CoA ligase: HC248_00121, fadD (HC248_00229), HC248_00320.
- Hexadecanoyl-[acp] => 3-Oxostearoyl-[acp]. Hexadecanoyl-[acp] + Malonyl-[acyl-carrier protein] <=> 3-Oxostearoyl-[acp] + Acyl-carrier protein + CO2 (R07762, EC 2.3.1.179). Catalysed by 3-oxoacyl-[acyl-carrier-protein] synthase II: fabF_1.
- 3-Oxostearoyl-[acp] => (3R)-3-Hydroxyoctadecanoyl-[acyl-carrier protein]. 3-Oxostearoyl-[acp] + NADPH + H+ <=> (3R)-3-Hydroxyoctadecanoyl-[acyl-carrier protein] + NADP+ (R07763, EC 1.1.1.100). Catalysed by 3-oxoacyl-[acyl-carrier protein] reductase: fabG_1, fabG_2, tsaC1, fabG_3, fabG_4, fabG_5.
- (3R)-3-Hydroxyoctadecanoyl-[acyl-carrier protein] => (2E)-Octadecenoyl-[acp]. (3R)-3-Hydroxyoctadecanoyl-[acyl-carrier protein] <=> (2E)-Octadecenoyl-[acp] + H2O (R07764, EC 2.3.1.-, 4.2.1.-). Catalysed by 3-hydroxyacyl-[acyl-carrier-protein] dehydratase: fabZ.
- (2E)-Octadecenoyl-[acp] => Octadecanoyl-[acyl-carrier protein]. (2E)-Octadecenoyl-[acp] + NADH + H+ <=> Octadecanoyl-[acyl-carrier protein] + NAD+ (R07765, EC 1.3.1.9). Catalysed by enoyl-[acyl-carrier protein] reductase I: fabI.
- Links Stearoyl-CoA and Oleoyl-CoA. Stearoyl-CoA + 2 Ferrocytochrome b5 + Oxygen + 2 H+ <=> Oleoyl-CoA + 2 Ferricytochrome b5 + 2 H2O (R02222, EC 1.14.19.1). Catalysed by stearoyl-CoA desaturase (Delta-9 desaturase): HC248_00650.

Modules complete in this genome
- beta-Oxidation, acyl-CoA synthesis (M00086)
- Fatty acid biosynthesis, initiation (M00082)
- Fatty acid biosynthesis, elongation (M00083)
- beta-Oxidation (M00087)
